One subsystem of 97138.0 (lanl/friendlyNets), a genome-scale metabolic model of Clostridium sp. MD294: 13 reactions and 20 genes.
The model file names no subsystems; reactions are grouped by the subsystem or pathway that their identifiers have in BiGG, VMH, KEGG or MetaCyc, so a group may be only a fragment of its pathway.

- H2O + Salicin-6P -> beta-D-Glucose 6-phosphate + Saligenin in the cytosol. Salicin 6-phosphate glucohydrolase (EC 3.2.1.86), encoded by USF31247.1 or USF30397.1 or USF31336.1.
- beta-D-Glucose 6-phosphate <-> D-fructose-6-phosphate in the cytosol. beta-D-Glucose 6-phosphate ketol-isomerase (EC 5.3.1.9), encoded by USF28990.1.
- NAD + Phosphate + Glyceraldehyde3-phosphate <-> 1,3-Bisphospho-D-glycerate + NADH + H+ in the cytosol. D-Glyceraldehyde-3-phosphate:NAD+ oxidoreductase(phosphorylating) (EC 1.2.1.12, 1.2.1.59), encoded by USF30700.1.
- 3-Phosphoglycerate + ATP <-> ADP + 1,3-Bisphospho-D-glycerate in the cytosol. ATP:3-phospho-D-glycerate 1-phosphotransferase (EC 2.7.2.3), encoded by USF30105.1.
- NAD + L-Lactate <-> NADH + Pyruvate + H+ in the cytosol. (S)-Lactate:NAD+ oxidoreductase (EC 1.1.1.27), encoded by USF30636.1.
- ATP + Pyruvate -> ADP + Phosphoenolpyruvate + H+ in the cytosol. ATP:pyruvate 2-O-phosphotransferase (EC 2.7.1.40), encoded by USF29874.1.
- 2-Phospho-D-glycerate <-> H2O + Phosphoenolpyruvate in the cytosol. 2-phospho-D-glycerate hydro-lyase (phosphoenolpyruvate-forming) (EC 4.2.1.11), encoded by USF30112.1.
- Pyruvate + TPP + H+ -> 2-Hydroxyethyl-ThPP + CO2 in the cytosol. pyruvate:thiamin diphosphate acetaldehydetransferase (decarboxylating) (EC 1.2.4.1, 2.2.1.6, 4.1.1.1), encoded by (USF29375.1 or USF29363.1) and (USF29374.1 or USF29362.1).
- Glyceraldehyde3-phosphate <-> Glycerone-phosphate in the cytosol. D-glyceraldehyde-3-phosphate aldose-ketose-isomerase (EC 5.3.1.1), encoded by USF30109.1.
- H2O + Arbutin-6P -> Quinol + beta-D-Glucose 6-phosphate in the cytosol. Arbutin 6-phosphate glucohydrolase (EC 3.2.1.86), encoded by USF31247.1 or USF30397.1 or USF31336.1.
- 2-Phospho-D-glycerate <-> 3-Phosphoglycerate in the cytosol. 2-Phospho-D-glycerate 2,3-phosphomutase (EC 5.4.2.1, 5.4.2.11, 5.4.2.12), encoded by USF30110.1 or USF30158.1.
- Ethanol + NAD <-> NADH + H+ + Acetaldehyde in the cytosol. Ethanol:NAD+ oxidoreductase (EC 1.1.1.1, 1.1.1.71), encoded by USF30993.1 or USF31408.1 or USF29667.1.
- D-Glucose <-> beta-D-Glucose in the cytosol. D-glucose 1-epimerase (EC 5.1.3.3), encoded by USF30698.1.

Subsystem: Glycolysis / Gluconeogenesis